Cysteine and methionine metabolism in Gardnerella vaginalis
Subsystem of 2702.103 (emmamglass/Gardnerella_Pangenome), a genome-scale metabolic model of Gardnerella vaginalis. It holds 15 reactions and 16 genes.
The model file names no subsystems; reactions are grouped by the subsystem or pathway that their identifiers have in BiGG, VMH, KEGG or MetaCyc, so a group may be only a fragment of its pathway.
Gene identifiers with a prefix, such as gvg:HMPREF0421_20349, appear to be sequence matches in KEGG and can belong to other species.

1. 5'-methylthioadenosine nucleosidase, EC 3.2.2.16, 3.2.2.9
   5-Methylthioadenosine + H2O <=> 5-Methylthio-D-ribose + Adenine  (cytosol)
   Genes: gvg:HMPREF0421_20349 or gvh:HMPREF9231_1176

2. S-Adenosyl-L-homocysteine homocysteinylribohydrolase, EC 3.2.2.9
   H2O + S-Adenosyl-homocysteine <=> S-Ribosylhomocysteine + Adenine  (cytosol)
   Genes: gvg:HMPREF0421_20349 or gvh:HMPREF9231_1176

3. S-(5-deoxy-D-ribos-5-yl)-L-homocysteine homocysteine-lyase[(4S)-4,5-dihydroxypentan-2,3-dione-forming], EC 4.4.1.21
   S-Ribosylhomocysteine => N-(3-Oxododecanoyl)homoserine lactone + Homocysteine  (cytosol)
   Genes: gvg:HMPREF0421_20913

4. 5-Methyltetrahydropteroyltriglutamate---Homocysteine S-Methyltransferase, EC 2.1.1.14
   Homocysteine + 5-Methyltetrahydropteroyltri-L-glutamate => L-Methionine + Tetrahydropteroyltri-L-glutamate  (cytosol)
   Genes: gvh:HMPREF9231_0819

5. Methionine Adenosyltransferase, EC 2.5.1.6
   H2O + ATP + L-Methionine => Phosphate + PPi + S-Adenosyl-L-methionine + H+  (cytosol)
   Genes: gvh:HMPREF9231_0802

6. DNA (cytosine-5-)-methyltransferase, EC 2.1.1.37
   DNA cytosine + S-Adenosyl-L-methionine <=> DNA 5-methylcytosine + S-Adenosyl-homocysteine + H+  (cytosol)
   Genes: ank:AnaeK_3948

7. ADENOSYLHOMOCYSTEINASE-RXN, EC 3.3.1.1
   H2O + S-Adenosyl-homocysteine <=> Adenosine + Homocysteine  (cytosol)
   Genes: gvg:HMPREF0421_20382

8. 5-Methyltetrahydrofolate:L-homocysteine S-methyltransferase, EC 2.1.1.13
   Homocysteine + 5-Methyltetrahydrofolate <=> L-Methionine + Tetrahydrofolate  (cytosol)
   Genes: daa:AKL17_2636

9. 3-Mercaptolactate:NAD+ oxidoreductase, EC 1.1.1.27
   3-Mercaptolactate + NAD <=> Mercaptopyruvate + NADH + H+  (cytosol)
   Genes: gvg:HMPREF0421_20527 or gvh:HMPREF9231_0845

10. CGT, EC 2.6.1.1, 2.6.1.3
   L-Glutamate + Mercaptopyruvate <=> 2-Oxoglutarate + L-Cysteine  (cytosol)
   Genes: gvg:HMPREF0421_20325

11. L-Cysteate:2-oxoglutarate aminotransferase, EC 2.6.1.1
   L-Cysteate + 2-Oxoglutarate <=> 3-Sulfopyruvate + L-Glutamate  (cytosol)
   Genes: gvg:HMPREF0421_20325

12. 3-Sulfino-L-Alanine:2-Oxoglutarate Aminotransferase, EC 2.6.1.1
   3-Sulfinoalanine + 2-Oxoglutarate <=> 3-Sulfinopyruvate + L-Glutamate  (cytosol)
   Genes: gvg:HMPREF0421_20325

13. Serine Acetyltransferase, EC 2.3.1.30
   Acetyl-CoA + L-Serine <=> CoA + O-Acetyl-L-serine  (cytosol)
   Genes: gvg:HMPREF0421_21032 or mpl:Mpal_1220

14. Cysteine Synthase, EC 2.5.1.47, 2.5.1.65
   H2S + O-Acetyl-L-serine => Acetate + L-Cysteine  (cytosol)
   Genes: pfla:Pflav_073950 or gvg:HMPREF0421_21031

15. L-Serine hydro-lyase (deaminating), EC 4.3.1.17
   L-Serine <=> Dehydroalanine + H2O  (cytosol)
   Genes: gvg:HMPREF0421_20456

Genes: gvg:HMPREF0421_20349, gvh:HMPREF9231_1176, gvg:HMPREF0421_20527, gvh:HMPREF9231_0845, gvh:HMPREF9231_0819, gvh:HMPREF9231_0802, ank:AnaeK_3948, pfla:Pflav_073950, gvg:HMPREF0421_21031, daa:AKL17_2636, gvg:HMPREF0421_20913, gvg:HMPREF0421_21032, mpl:Mpal_1220, gvg:HMPREF0421_20382, gvg:HMPREF0421_20325, gvg:HMPREF0421_20456